One subsystem of ecModel_batch (SysBioChalmers/EnzymeConstrained_humanModels), a genome-scale metabolic model of Homo sapiens: 126 reactions and 2 genes.

1. HMR_3537
   cholesterol-ester pool → 0.0001 cholesterol-ester-10,13,16,19-docosa + 0.0001 cholesterol-ester-10,13,16-docosa + 0.0001 cholesterol-ester-10-hepta + 0.0001 cholesterol-ester-11,14,17-eico + 0.0001 cholesterol-ester-11,14-eicosa + 0.0001 cholesterol-ester-11-docose + 0.0001 cholesterol-ester-11-eico + 0.0001 cholesterol-ester-12,15,18,21-tetracosa + 0.0001 cholesterol-ester-13,16,19-doco + 0.0001 cholesterol-ester-13,16-docosa + 0.0001 cholesterol-ester-13-docose + 0.0001 cholesterol-ester-13-eicose + 0.0001 cholesterol-ester-13-octade + 0.0001 cholesterol-ester-15-tetra + 0.0041 cholesterol-ester-4,7,10,13,16,19-doco + 0.0001 cholesterol-ester-4,7,10,13,16-docosa + 0.0071 cholesterol-ester-5,8,11,14,17-eico + 0.0001 cholesterol-ester-5,8,11-eico + 0.0001 cholesterol-ester-5-tetra + 0.0001 cholesterol-ester-6,9,12,15,18,21-tetra + 0.0001 cholesterol-ester-6,9,12,15,18-tetraco + 0.0001 cholesterol-ester-6,9,12,15-octa + 0.0001 cholesterol-ester-6,9-octa + 0.0001 cholesterol-ester-7,10,13,16,19-docosa + 0.0001 cholesterol-ester-7,10,13,16-docosa + 0.0406 cholesterol-ester-7-hexa + 0.0001 cholesterol-ester-7-octade + 0.0001 cholesterol-ester-7-tetrade + 0.0001 cholesterol-ester-8,11,14,17-eico + 0.0001 cholesterol-ester-8,11-eico + 0.0001 cholesterol-ester-9,12,15,18,21-tetra + 0.0001 cholesterol-ester-9,12,15,18-tetraco + 0.0001 cholesterol-ester-9-eicose + 0.0001 cholesterol-ester-9-heptade + 0.0001 cholesterol-ester-9-octa + 0.0001 cholesterol-ester-9-tetrade + 0.0518 cholesterol-ester-arach + 0.0001 cholesterol-ester-cis-vac + 0.005 cholesterol-ester-dihomo-gamma + 0.0001 cholesterol-ester-docosa + 0.0001 cholesterol-ester-eico + 0.0001 cholesterol-ester-gamma-lin + 0.0001 cholesterol-ester-heneico + 0.0001 cholesterol-ester-hepta + 0.0001 cholesterol-ester-hexacosa + 0.0001 cholesterol-ester-hexecose + 0.0001 cholesterol-ester-laur + 0.5254 cholesterol-ester-lin + 0.0061 cholesterol-ester-linolen + 0.0081 cholesterol-ester-myrist + 0.0001 cholesterol-ester-nanode + 0.1958 cholesterol-ester-ol + 0.138 cholesterol-ester-palm + 0.0001 cholesterol-ester-palmn + 0.0001 cholesterol-ester-penta + 0.0132 cholesterol-ester-stea + 0.0001 cholesterol-ester-tetraco + 0.0001 cholesterol-ester-trico + 0.0001 cholesterol-ester-tridec  (lysosome)

2. (No1)
   cholesterol-ester-4,7,10,13,16,19-doco [lysosome] + H2O [lysosome] + 6.7022e-07 prot_P38571 [extracellular] → cholesterol [lysosome] + DHA [lysosome] + H+ [lysosome]
   Genes: LIPA

3. (No1)
   cholesterol-ester-5,8,11,14,17-eico [lysosome] + H2O [lysosome] + 6.7022e-07 prot_P38571 [extracellular] → cholesterol [lysosome] + EPA [lysosome] + H+ [lysosome]
   Genes: LIPA

4. (No1)
   cholesterol-ester-7-hexa [lysosome] + H2O [lysosome] + 6.7022e-07 prot_P38571 [extracellular] → 7-palmitoleic acid [lysosome] + cholesterol [lysosome] + H+ [lysosome]
   Genes: LIPA

5. (No1)
   cholesterol-ester-arach [lysosome] + H2O [lysosome] + 6.7022e-07 prot_P38571 [extracellular] → arachidonate [lysosome] + cholesterol [lysosome] + H+ [lysosome]
   Genes: LIPA

6. (No1)
   cholesterol-ester-dihomo-gamma [lysosome] + H2O [lysosome] + 6.7022e-07 prot_P38571 [extracellular] → cholesterol [lysosome] + dihomo-gamma-linolenate [lysosome] + H+ [lysosome]
   Genes: LIPA

7. (No1)
   cholesterol-ester-lin [lysosome] + H2O [lysosome] + 6.7022e-07 prot_P38571 [extracellular] → cholesterol [lysosome] + H+ [lysosome] + linoleate [lysosome]
   Genes: LIPA

8. (No1)
   cholesterol-ester-linolen [lysosome] + H2O [lysosome] + 6.7022e-07 prot_P38571 [extracellular] → cholesterol [lysosome] + H+ [lysosome] + linolenate [lysosome]
   Genes: LIPA

9. (No1)
   cholesterol-ester-myrist [lysosome] + H2O [lysosome] + 6.7022e-07 prot_P38571 [extracellular] → cholesterol [lysosome] + H+ [lysosome] + myristic acid [lysosome]
   Genes: LIPA

10. (No1)
   cholesterol-ester-ol [lysosome] + H2O [lysosome] + 6.7022e-07 prot_P38571 [extracellular] → cholesterol [lysosome] + H+ [lysosome] + oleate [lysosome]
   Genes: LIPA

11. (No1)
   cholesterol-ester-palm [lysosome] + H2O [lysosome] + 6.7022e-07 prot_P38571 [extracellular] → cholesterol [lysosome] + H+ [lysosome] + palmitate [lysosome]
   Genes: LIPA

12. (No1)
   cholesterol-ester-stea [lysosome] + H2O [lysosome] + 6.7022e-07 prot_P38571 [extracellular] → cholesterol [lysosome] + H+ [lysosome] + stearate [lysosome]
   Genes: LIPA

13. (No1)
   cholesterol [endoplasmic reticulum] + lauroyl-CoA [endoplasmic reticulum] + 2.69e-08 prot_P35610 [extracellular] → cholesterol-ester-laur [endoplasmic reticulum] + CoA [endoplasmic reticulum]
   Genes: SOAT1

14. (No1)
   cholesterol-ester-laur [endoplasmic reticulum] + H2O [endoplasmic reticulum] + 6.7022e-07 prot_P38571 [extracellular] → cholesterol [endoplasmic reticulum] + H+ [endoplasmic reticulum] + lauric acid [endoplasmic reticulum]
   Genes: LIPA

15. (No1)
   cholesterol [endoplasmic reticulum] + tridecanoyl-CoA [endoplasmic reticulum] + 2.69e-08 prot_P35610 [extracellular] → cholesterol-ester-tridec [endoplasmic reticulum] + CoA [endoplasmic reticulum]
   Genes: SOAT1

16. (No1)
   cholesterol-ester-tridec [endoplasmic reticulum] + H2O [endoplasmic reticulum] + 6.7022e-07 prot_P38571 [extracellular] → cholesterol [endoplasmic reticulum] + H+ [endoplasmic reticulum] + tridecylic acid [endoplasmic reticulum]
   Genes: LIPA

17. (No1)
   cholesterol [endoplasmic reticulum] + myristoyl-CoA [endoplasmic reticulum] + 2.69e-08 prot_P35610 [extracellular] → cholesterol-ester-myrist [endoplasmic reticulum] + CoA [endoplasmic reticulum]
   Genes: SOAT1

18. (No1)
   cholesterol-ester-myrist [endoplasmic reticulum] + H2O [endoplasmic reticulum] + 6.7022e-07 prot_P38571 [extracellular] → cholesterol [endoplasmic reticulum] + H+ [endoplasmic reticulum] + myristic acid [endoplasmic reticulum]
   Genes: LIPA

19. (No1)
   (9E)-tetradecenoyl-CoA [endoplasmic reticulum] + cholesterol [endoplasmic reticulum] + 2.69e-08 prot_P35610 [extracellular] → cholesterol-ester-9-tetrade [endoplasmic reticulum] + CoA [endoplasmic reticulum]
   Genes: SOAT1

20. (No1)
   cholesterol-ester-9-tetrade [endoplasmic reticulum] + H2O [endoplasmic reticulum] + 6.7022e-07 prot_P38571 [extracellular] → (9E)-tetradecenoic acid [endoplasmic reticulum] + cholesterol [endoplasmic reticulum] + H+ [endoplasmic reticulum]
   Genes: LIPA

21. (No1)
   (7Z)-tetradecenoyl-CoA [endoplasmic reticulum] + cholesterol [endoplasmic reticulum] + 2.69e-08 prot_P35610 [extracellular] → cholesterol-ester-7-tetrade [endoplasmic reticulum] + CoA [endoplasmic reticulum]
   Genes: SOAT1

22. (No1)
   cholesterol-ester-7-tetrade [endoplasmic reticulum] + H2O [endoplasmic reticulum] + 6.7022e-07 prot_P38571 [extracellular] → (7Z)-tetradecenoic acid [endoplasmic reticulum] + cholesterol [endoplasmic reticulum] + H+ [endoplasmic reticulum]
   Genes: LIPA

23. (No1)
   5-tetradecenoyl-CoA [endoplasmic reticulum] + cholesterol [endoplasmic reticulum] + 2.69e-08 prot_P35610 [extracellular] → cholesterol-ester-5-tetra [endoplasmic reticulum] + CoA [endoplasmic reticulum]
   Genes: SOAT1

24. (No1)
   cholesterol-ester-5-tetra [endoplasmic reticulum] + H2O [endoplasmic reticulum] + 6.7022e-07 prot_P38571 [extracellular] → cholesterol [endoplasmic reticulum] + H+ [endoplasmic reticulum] + physeteric acid [endoplasmic reticulum]
   Genes: LIPA

25. (No1)
   cholesterol [endoplasmic reticulum] + pentadecanoyl-CoA [endoplasmic reticulum] + 2.69e-08 prot_P35610 [extracellular] → cholesterol-ester-penta [endoplasmic reticulum] + CoA [endoplasmic reticulum]
   Genes: SOAT1

26. (No1)
   cholesterol-ester-penta [endoplasmic reticulum] + H2O [endoplasmic reticulum] + 6.7022e-07 prot_P38571 [extracellular] → cholesterol [endoplasmic reticulum] + H+ [endoplasmic reticulum] + pentadecylic acid [endoplasmic reticulum]
   Genes: LIPA

27. (No1)
   cholesterol [endoplasmic reticulum] + palmitoyl-CoA [endoplasmic reticulum] + 2.69e-08 prot_P35610 [extracellular] → cholesterol-ester-palm [endoplasmic reticulum] + CoA [endoplasmic reticulum]
   Genes: SOAT1

28. (No1)
   cholesterol-ester-palm [endoplasmic reticulum] + H2O [endoplasmic reticulum] + 6.7022e-07 prot_P38571 [extracellular] → cholesterol [endoplasmic reticulum] + H+ [endoplasmic reticulum] + palmitate [endoplasmic reticulum]
   Genes: LIPA

29. (No1)
   7-hexadecenoyl-CoA [endoplasmic reticulum] + cholesterol [endoplasmic reticulum] + 2.69e-08 prot_P35610 [extracellular] → cholesterol-ester-7-hexa [endoplasmic reticulum] + CoA [endoplasmic reticulum]
   Genes: SOAT1

30. (No1)
   cholesterol-ester-7-hexa [endoplasmic reticulum] + H2O [endoplasmic reticulum] + 6.7022e-07 prot_P38571 [extracellular] → 7-palmitoleic acid [endoplasmic reticulum] + cholesterol [endoplasmic reticulum] + H+ [endoplasmic reticulum]
   Genes: LIPA

31. (No1)
   cholesterol [endoplasmic reticulum] + palmitoleoyl-CoA [endoplasmic reticulum] + 2.69e-08 prot_P35610 [extracellular] → cholesterol-ester-palmn [endoplasmic reticulum] + CoA [endoplasmic reticulum]
   Genes: SOAT1

32. (No1)
   cholesterol-ester-palmn [endoplasmic reticulum] + H2O [endoplasmic reticulum] + 6.7022e-07 prot_P38571 [extracellular] → cholesterol [endoplasmic reticulum] + palmitolate [endoplasmic reticulum]
   Genes: LIPA

33. (No1)
   cholesterol [endoplasmic reticulum] + heptadecanoyl-CoA [endoplasmic reticulum] + 2.69e-08 prot_P35610 [extracellular] → cholesterol-ester-hepta [endoplasmic reticulum] + CoA [endoplasmic reticulum]
   Genes: SOAT1

34. (No1)
   cholesterol-ester-hepta [endoplasmic reticulum] + H2O [endoplasmic reticulum] + 6.7022e-07 prot_P38571 [extracellular] → cholesterol [endoplasmic reticulum] + H+ [endoplasmic reticulum] + margaric acid [endoplasmic reticulum]
   Genes: LIPA

35. (No1)
   (10Z)-heptadecenoyl-CoA [endoplasmic reticulum] + cholesterol [endoplasmic reticulum] + 2.69e-08 prot_P35610 [extracellular] → cholesterol-ester-10-hepta [endoplasmic reticulum] + CoA [endoplasmic reticulum]
   Genes: SOAT1

36. (No1)
   cholesterol-ester-10-hepta [endoplasmic reticulum] + H2O [endoplasmic reticulum] + 6.7022e-07 prot_P38571 [extracellular] → (10Z)-heptadecenoic acid [endoplasmic reticulum] + cholesterol [endoplasmic reticulum] + H+ [endoplasmic reticulum]
   Genes: LIPA

37. (No1)
   9-heptadecenoyl-CoA [endoplasmic reticulum] + cholesterol [endoplasmic reticulum] + 2.69e-08 prot_P35610 [extracellular] → cholesterol-ester-9-heptade [endoplasmic reticulum] + CoA [endoplasmic reticulum]
   Genes: SOAT1

38. (No1)
   cholesterol-ester-9-heptade [endoplasmic reticulum] + H2O [endoplasmic reticulum] + 6.7022e-07 prot_P38571 [extracellular] → 9-heptadecylenic acid [endoplasmic reticulum] + cholesterol [endoplasmic reticulum] + H+ [endoplasmic reticulum]
   Genes: LIPA

39. (No1)
   cholesterol [endoplasmic reticulum] + stearoyl-CoA [endoplasmic reticulum] + 2.69e-08 prot_P35610 [extracellular] → cholesterol-ester-stea [endoplasmic reticulum] + CoA [endoplasmic reticulum]
   Genes: SOAT1

40. (No1)
   cholesterol-ester-stea [endoplasmic reticulum] + H2O [endoplasmic reticulum] + 6.7022e-07 prot_P38571 [extracellular] → cholesterol [endoplasmic reticulum] + H+ [endoplasmic reticulum] + stearate [endoplasmic reticulum]
   Genes: LIPA

41. (No1)
   (13Z)-octadecenoyl-CoA [endoplasmic reticulum] + cholesterol [endoplasmic reticulum] + 2.69e-08 prot_P35610 [extracellular] → cholesterol-ester-13-octade [endoplasmic reticulum] + CoA [endoplasmic reticulum]
   Genes: SOAT1

42. (No1)
   cholesterol-ester-13-octade [endoplasmic reticulum] + H2O [endoplasmic reticulum] + 6.7022e-07 prot_P38571 [extracellular] → (13Z)-octadecenoic acid [endoplasmic reticulum] + cholesterol [endoplasmic reticulum] + H+ [endoplasmic reticulum]
   Genes: LIPA

43. (No1)
   cholesterol [endoplasmic reticulum] + cis-vaccenoyl-CoA [endoplasmic reticulum] + 2.69e-08 prot_P35610 [extracellular] → cholesterol-ester-cis-vac [endoplasmic reticulum] + CoA [endoplasmic reticulum]
   Genes: SOAT1

44. (No1)
   cholesterol-ester-cis-vac [endoplasmic reticulum] + H2O [endoplasmic reticulum] + 6.7022e-07 prot_P38571 [extracellular] → cholesterol [endoplasmic reticulum] + cis-vaccenic acid [endoplasmic reticulum] + H+ [endoplasmic reticulum]
   Genes: LIPA

45. (No1)
   cholesterol [endoplasmic reticulum] + oleoyl-CoA [endoplasmic reticulum] + 2.69e-08 prot_P35610 [extracellular] → cholesterol-ester-ol [endoplasmic reticulum] + CoA [endoplasmic reticulum]
   Genes: SOAT1

46. (No1)
   cholesterol-ester-ol [endoplasmic reticulum] + H2O [endoplasmic reticulum] + 6.7022e-07 prot_P38571 [extracellular] → cholesterol [endoplasmic reticulum] + H+ [endoplasmic reticulum] + oleate [endoplasmic reticulum]
   Genes: LIPA

47. (No1)
   (9E)-octadecenoyl-CoA [endoplasmic reticulum] + cholesterol [endoplasmic reticulum] + 2.69e-08 prot_P35610 [extracellular] → cholesterol-ester-9-octa [endoplasmic reticulum] + CoA [endoplasmic reticulum]
   Genes: SOAT1

48. (No1)
   cholesterol-ester-9-octa [endoplasmic reticulum] + H2O [endoplasmic reticulum] + 6.7022e-07 prot_P38571 [extracellular] → cholesterol [endoplasmic reticulum] + elaidate [endoplasmic reticulum] + H+ [endoplasmic reticulum]
   Genes: LIPA

49. (No1)
   (7Z)-octadecenoyl-CoA [endoplasmic reticulum] + cholesterol [endoplasmic reticulum] + 2.69e-08 prot_P35610 [extracellular] → cholesterol-ester-7-octade [endoplasmic reticulum] + CoA [endoplasmic reticulum]
   Genes: SOAT1

50. (No1)
   (6Z,9Z)-octadecadienoyl-CoA [endoplasmic reticulum] + cholesterol [endoplasmic reticulum] + 2.69e-08 prot_P35610 [extracellular] → cholesterol-ester-6,9-octa [endoplasmic reticulum] + CoA [endoplasmic reticulum]
   Genes: SOAT1

51. (No1)
   cholesterol-ester-6,9-octa [endoplasmic reticulum] + H2O [endoplasmic reticulum] + 6.7022e-07 prot_P38571 [extracellular] → (6Z,9Z)-octadecadienoic acid [endoplasmic reticulum] + cholesterol [endoplasmic reticulum] + H+ [endoplasmic reticulum]
   Genes: LIPA

52. (No1)
   cholesterol [endoplasmic reticulum] + nonadecanoyl-CoA [endoplasmic reticulum] + 2.69e-08 prot_P35610 [extracellular] → cholesterol-ester-nanode [endoplasmic reticulum] + CoA [endoplasmic reticulum]
   Genes: SOAT1

53. (No1)
   cholesterol-ester-nanode [endoplasmic reticulum] + H2O [endoplasmic reticulum] + 6.7022e-07 prot_P38571 [extracellular] → cholesterol [endoplasmic reticulum] + H+ [endoplasmic reticulum] + nonadecylic acid [endoplasmic reticulum]
   Genes: LIPA

54. (No1)
   cholesterol [endoplasmic reticulum] + eicosanoyl-CoA [endoplasmic reticulum] + 2.69e-08 prot_P35610 [extracellular] → cholesterol-ester-eico [endoplasmic reticulum] + CoA [endoplasmic reticulum]
   Genes: SOAT1

55. (No1)
   cholesterol-ester-eico [endoplasmic reticulum] + H2O [endoplasmic reticulum] + 6.7022e-07 prot_P38571 [extracellular] → cholesterol [endoplasmic reticulum] + eicosanoate [endoplasmic reticulum] + H+ [endoplasmic reticulum]
   Genes: LIPA

56. (No1)
   (13Z)-eicosenoyl-CoA [endoplasmic reticulum] + cholesterol [endoplasmic reticulum] + 2.69e-08 prot_P35610 [extracellular] → cholesterol-ester-13-eicose [endoplasmic reticulum] + CoA [endoplasmic reticulum]
   Genes: SOAT1

57. (No1)
   cholesterol-ester-13-eicose [endoplasmic reticulum] + H2O [endoplasmic reticulum] + 6.7022e-07 prot_P38571 [extracellular] → (13Z)-eicosenoic acid [endoplasmic reticulum] + cholesterol [endoplasmic reticulum] + H+ [endoplasmic reticulum]
   Genes: LIPA

58. (No1)
   (11Z)-eicosenoyl-CoA [endoplasmic reticulum] + cholesterol [endoplasmic reticulum] + 2.69e-08 prot_P35610 [extracellular] → cholesterol-ester-11-eico [endoplasmic reticulum] + CoA [endoplasmic reticulum]
   Genes: SOAT1

59. (No1)
   cholesterol-ester-11-eico [endoplasmic reticulum] + H2O [endoplasmic reticulum] + 6.7022e-07 prot_P38571 [extracellular] → cholesterol [endoplasmic reticulum] + cis-gondoic acid [endoplasmic reticulum]
   Genes: LIPA

60. (No1)
   9-eicosenoyl-CoA [endoplasmic reticulum] + cholesterol [endoplasmic reticulum] + 2.69e-08 prot_P35610 [extracellular] → cholesterol-ester-9-eicose [endoplasmic reticulum] + CoA [endoplasmic reticulum]
   Genes: SOAT1

61. (No1)
   cholesterol-ester-9-eicose [endoplasmic reticulum] + H2O [endoplasmic reticulum] + 6.7022e-07 prot_P38571 [extracellular] → 9-eicosenoic acid [endoplasmic reticulum] + cholesterol [endoplasmic reticulum] + H+ [endoplasmic reticulum]
   Genes: LIPA

62. (No1)
   (8Z,11Z)-eicosadienoyl-CoA [endoplasmic reticulum] + cholesterol [endoplasmic reticulum] + 2.69e-08 prot_P35610 [extracellular] → cholesterol-ester-8,11-eico [endoplasmic reticulum] + CoA [endoplasmic reticulum]
   Genes: SOAT1

63. (No1)
   cholesterol-ester-8,11-eico [endoplasmic reticulum] + H2O [endoplasmic reticulum] + 6.7022e-07 prot_P38571 [extracellular] → 8,11-eicosadienoic acid [endoplasmic reticulum] + cholesterol [endoplasmic reticulum] + H+ [endoplasmic reticulum]
   Genes: LIPA

64. (No1)
   (5Z,8Z,11Z)-eicosatrienoyl-CoA [endoplasmic reticulum] + cholesterol [endoplasmic reticulum] + 2.69e-08 prot_P35610 [extracellular] → cholesterol-ester-5,8,11-eico [endoplasmic reticulum] + CoA [endoplasmic reticulum]
   Genes: SOAT1

65. (No1)
   cholesterol-ester-5,8,11-eico [endoplasmic reticulum] + H2O [endoplasmic reticulum] + 6.7022e-07 prot_P38571 [extracellular] → cholesterol [endoplasmic reticulum] + mead acid [endoplasmic reticulum]
   Genes: LIPA

66. (No1)
   cholesterol [endoplasmic reticulum] + heneicosanoyl-CoA [endoplasmic reticulum] + 2.69e-08 prot_P35610 [extracellular] → cholesterol-ester-heneico [endoplasmic reticulum] + CoA [endoplasmic reticulum]
   Genes: SOAT1

67. (No1)
   cholesterol-ester-heneico [endoplasmic reticulum] + H2O [endoplasmic reticulum] + 6.7022e-07 prot_P38571 [extracellular] → cholesterol [endoplasmic reticulum] + H+ [endoplasmic reticulum] + henicosanoic acid [endoplasmic reticulum]
   Genes: LIPA

68. (No1)
   cholesterol [endoplasmic reticulum] + docosanoyl-CoA [endoplasmic reticulum] + 2.69e-08 prot_P35610 [extracellular] → cholesterol-ester-docosa [endoplasmic reticulum] + CoA [endoplasmic reticulum]
   Genes: SOAT1

69. (No1)
   cholesterol-ester-docosa [endoplasmic reticulum] + H2O [endoplasmic reticulum] + 6.7022e-07 prot_P38571 [extracellular] → behenic acid [endoplasmic reticulum] + cholesterol [endoplasmic reticulum] + H+ [endoplasmic reticulum]
   Genes: LIPA

70. (No1)
   (13Z)-docosenoyl-CoA [endoplasmic reticulum] + cholesterol [endoplasmic reticulum] + 2.69e-08 prot_P35610 [extracellular] → cholesterol-ester-13-docose [endoplasmic reticulum] + CoA [endoplasmic reticulum]
   Genes: SOAT1

71. (No1)
   cholesterol-ester-13-docose [endoplasmic reticulum] + H2O [endoplasmic reticulum] + 6.7022e-07 prot_P38571 [extracellular] → cholesterol [endoplasmic reticulum] + cis-erucic acid [endoplasmic reticulum] + H+ [endoplasmic reticulum]
   Genes: LIPA

72. (No1)
   (11Z)-docosenoyl-CoA [endoplasmic reticulum] + cholesterol [endoplasmic reticulum] + 2.69e-08 prot_P35610 [extracellular] → cholesterol-ester-11-docose [endoplasmic reticulum] + CoA [endoplasmic reticulum]
   Genes: SOAT1

73. (No1)
   cholesterol-ester-11-docose [endoplasmic reticulum] + H2O [endoplasmic reticulum] + 6.7022e-07 prot_P38571 [extracellular] → cholesterol [endoplasmic reticulum] + cis-cetoleic acid [endoplasmic reticulum] + H+ [endoplasmic reticulum]
   Genes: LIPA

74. (No1)
   cholesterol [endoplasmic reticulum] + tricosanoyl-CoA [endoplasmic reticulum] + 2.69e-08 prot_P35610 [extracellular] → cholesterol-ester-trico [endoplasmic reticulum] + CoA [endoplasmic reticulum]
   Genes: SOAT1

75. (No1)
   cholesterol-ester-trico [endoplasmic reticulum] + H2O [endoplasmic reticulum] + 6.7022e-07 prot_P38571 [extracellular] → cholesterol [endoplasmic reticulum] + H+ [endoplasmic reticulum] + tricosanoic acid [endoplasmic reticulum]
   Genes: LIPA

76. (No1)
   cholesterol [endoplasmic reticulum] + tetracosanoyl-CoA [endoplasmic reticulum] + 2.69e-08 prot_P35610 [extracellular] → cholesterol-ester-tetraco [endoplasmic reticulum] + CoA [endoplasmic reticulum]
   Genes: SOAT1

77. (No1)
   cholesterol-ester-tetraco [endoplasmic reticulum] + H2O [endoplasmic reticulum] + 6.7022e-07 prot_P38571 [extracellular] → cholesterol [endoplasmic reticulum] + H+ [endoplasmic reticulum] + lignocerate [endoplasmic reticulum]
   Genes: LIPA

78. (No1)
   (15Z)-tetracosenoyl-CoA [endoplasmic reticulum] + cholesterol [endoplasmic reticulum] + 2.69e-08 prot_P35610 [extracellular] → cholesterol-ester-15-tetra [endoplasmic reticulum] + CoA [endoplasmic reticulum]
   Genes: SOAT1

79. (No1)
   cholesterol-ester-15-tetra [endoplasmic reticulum] + H2O [endoplasmic reticulum] + 6.7022e-07 prot_P38571 [extracellular] → cholesterol [endoplasmic reticulum] + H+ [endoplasmic reticulum] + nervonic acid [endoplasmic reticulum]
   Genes: LIPA

80. (No1)
   cholesterol [endoplasmic reticulum] + hexacosanoyl-CoA [endoplasmic reticulum] + 2.69e-08 prot_P35610 [extracellular] → cholesterol-ester-hexacosa [endoplasmic reticulum] + CoA [endoplasmic reticulum]
   Genes: SOAT1

81. (No1)
   cholesterol-ester-hexacosa [endoplasmic reticulum] + H2O [endoplasmic reticulum] + 6.7022e-07 prot_P38571 [extracellular] → cerotic acid [endoplasmic reticulum] + cholesterol [endoplasmic reticulum] + H+ [endoplasmic reticulum]
   Genes: LIPA

82. (No1)
   cholesterol [endoplasmic reticulum] + hexacosenoyl-CoA [endoplasmic reticulum] + 2.69e-08 prot_P35610 [extracellular] → cholesterol-ester-hexecose [endoplasmic reticulum] + CoA [endoplasmic reticulum]
   Genes: SOAT1

83. (No1)
   cholesterol-ester-hexecose [endoplasmic reticulum] + H2O [endoplasmic reticulum] + 6.7022e-07 prot_P38571 [extracellular] → cholesterol [endoplasmic reticulum] + H+ [endoplasmic reticulum] + ximenic acid [endoplasmic reticulum]
   Genes: LIPA

84. (No1)
   cholesterol [endoplasmic reticulum] + linolenoyl-CoA [endoplasmic reticulum] + 2.69e-08 prot_P35610 [extracellular] → cholesterol-ester-linolen [endoplasmic reticulum] + CoA [endoplasmic reticulum]
   Genes: SOAT1

85. (No1)
   cholesterol-ester-linolen [endoplasmic reticulum] + H2O [endoplasmic reticulum] + 6.7022e-07 prot_P38571 [extracellular] → cholesterol [endoplasmic reticulum] + H+ [endoplasmic reticulum] + linolenate [endoplasmic reticulum]
   Genes: LIPA

86. (No1)
   (6Z,9Z,12Z,15Z)-octadecatetraenoyl-CoA [endoplasmic reticulum] + cholesterol [endoplasmic reticulum] + 2.69e-08 prot_P35610 [extracellular] → cholesterol-ester-6,9,12,15-octa [endoplasmic reticulum] + CoA [endoplasmic reticulum]
   Genes: SOAT1

87. (No1)
   cholesterol-ester-6,9,12,15-octa [endoplasmic reticulum] + H2O [endoplasmic reticulum] + 6.7022e-07 prot_P38571 [extracellular] → cholesterol [endoplasmic reticulum] + H+ [endoplasmic reticulum] + stearidonic acid [endoplasmic reticulum]
   Genes: LIPA

88. (No1)
   (8Z,11Z,14Z,17Z)-eicosatetraenoyl-CoA [endoplasmic reticulum] + cholesterol [endoplasmic reticulum] + 2.69e-08 prot_P35610 [extracellular] → cholesterol-ester-8,11,14,17-eico [endoplasmic reticulum] + CoA [endoplasmic reticulum]
   Genes: SOAT1

89. (No1)
   cholesterol-ester-8,11,14,17-eico [endoplasmic reticulum] + H2O [endoplasmic reticulum] + 6.7022e-07 prot_P38571 [extracellular] → cholesterol [endoplasmic reticulum] + H+ [endoplasmic reticulum] + omega-3-arachidonic acid [endoplasmic reticulum]
   Genes: LIPA

90. (No1)
   (5Z,8Z,11Z,14Z,17Z)-eicosapentaenoyl-CoA [endoplasmic reticulum] + cholesterol [endoplasmic reticulum] + 2.69e-08 prot_P35610 [extracellular] → cholesterol-ester-5,8,11,14,17-eico [endoplasmic reticulum] + CoA [endoplasmic reticulum]
   Genes: SOAT1

91. (No1)
   cholesterol-ester-5,8,11,14,17-eico [endoplasmic reticulum] + H2O [endoplasmic reticulum] + 6.7022e-07 prot_P38571 [extracellular] → cholesterol [endoplasmic reticulum] + EPA [endoplasmic reticulum] + H+ [endoplasmic reticulum]
   Genes: LIPA

92. (No1)
   (7Z,10Z,13Z,16Z,19Z)-docosapentaenoyl-CoA [endoplasmic reticulum] + cholesterol [endoplasmic reticulum] + 2.69e-08 prot_P35610 [extracellular] → cholesterol-ester-7,10,13,16,19-docosa [endoplasmic reticulum] + CoA [endoplasmic reticulum]
   Genes: SOAT1

93. (No1)
   cholesterol-ester-7,10,13,16,19-docosa [endoplasmic reticulum] + H2O [endoplasmic reticulum] + 6.7022e-07 prot_P38571 [extracellular] → cholesterol [endoplasmic reticulum] + DPA [endoplasmic reticulum] + H+ [endoplasmic reticulum]
   Genes: LIPA

94. (No1)
   (9Z,12Z,15Z,18Z,21Z)-tetracosapentaenoyl-CoA [endoplasmic reticulum] + cholesterol [endoplasmic reticulum] + 2.69e-08 prot_P35610 [extracellular] → cholesterol-ester-9,12,15,18,21-tetra [endoplasmic reticulum] + CoA [endoplasmic reticulum]
   Genes: SOAT1

95. (No1)
   cholesterol-ester-9,12,15,18,21-tetra [endoplasmic reticulum] + H2O [endoplasmic reticulum] + 6.7022e-07 prot_P38571 [extracellular] → (9Z,12Z,15Z,18Z,21Z)-TPA [endoplasmic reticulum] + cholesterol [endoplasmic reticulum] + H+ [endoplasmic reticulum]
   Genes: LIPA

96. (No1)
   (6Z,9Z,12Z,15Z,18Z,21Z)-tetracosahexaenoyl-CoA [endoplasmic reticulum] + cholesterol [endoplasmic reticulum] + 2.69e-08 prot_P35610 [extracellular] → cholesterol-ester-6,9,12,15,18,21-tetra [endoplasmic reticulum] + CoA [endoplasmic reticulum]
   Genes: SOAT1

97. (No1)
   cholesterol-ester-6,9,12,15,18,21-tetra [endoplasmic reticulum] + H2O [endoplasmic reticulum] + 6.7022e-07 prot_P38571 [extracellular] → (6Z,9Z,12Z,15Z,18Z,21Z)-THA [endoplasmic reticulum] + cholesterol [endoplasmic reticulum] + H+ [endoplasmic reticulum]
   Genes: LIPA

98. (No1)
   (4Z,7Z,10Z,13Z,16Z,19Z)-docosahexaenoyl-CoA [endoplasmic reticulum] + cholesterol [endoplasmic reticulum] + 2.69e-08 prot_P35610 [extracellular] → cholesterol-ester-4,7,10,13,16,19-doco [endoplasmic reticulum] + CoA [endoplasmic reticulum]
   Genes: SOAT1

99. (No1)
   cholesterol-ester-4,7,10,13,16,19-doco [endoplasmic reticulum] + H2O [endoplasmic reticulum] + 6.7022e-07 prot_P38571 [extracellular] → cholesterol [endoplasmic reticulum] + DHA [endoplasmic reticulum] + H+ [endoplasmic reticulum]
   Genes: LIPA

100. (No1)
   (11Z,14Z,17Z)-eicosatrienoyl-CoA [endoplasmic reticulum] + cholesterol [endoplasmic reticulum] + 2.69e-08 prot_P35610 [extracellular] → cholesterol-ester-11,14,17-eico [endoplasmic reticulum] + CoA [endoplasmic reticulum]
   Genes: SOAT1

101. (No1)
   cholesterol-ester-11,14,17-eico [endoplasmic reticulum] + H2O [endoplasmic reticulum] + 6.7022e-07 prot_P38571 [extracellular] → (11Z,14Z,17Z)-eicosatrienoic acid [endoplasmic reticulum] + cholesterol [endoplasmic reticulum] + H+ [endoplasmic reticulum]
   Genes: LIPA

102. (No1)
   13,16,19-docosatrienoyl-CoA [endoplasmic reticulum] + cholesterol [endoplasmic reticulum] + 2.69e-08 prot_P35610 [extracellular] → cholesterol-ester-13,16,19-doco [endoplasmic reticulum] + CoA [endoplasmic reticulum]
   Genes: SOAT1

103. (No1)
   cholesterol-ester-13,16,19-doco [endoplasmic reticulum] + H2O [endoplasmic reticulum] + 6.7022e-07 prot_P38571 [extracellular] → 13,16,19-docosatrienoic acid [endoplasmic reticulum] + cholesterol [endoplasmic reticulum] + H+ [endoplasmic reticulum]
   Genes: LIPA

104. (No1)
   10,13,16,19-docosatetraenoyl-CoA [endoplasmic reticulum] + cholesterol [endoplasmic reticulum] + 2.69e-08 prot_P35610 [extracellular] → cholesterol-ester-10,13,16,19-docosa [endoplasmic reticulum] + CoA [endoplasmic reticulum]
   Genes: SOAT1

105. (No1)
   12,15,18,21-tetracosatetraenoyl-CoA [endoplasmic reticulum] + cholesterol [endoplasmic reticulum] + 2.69e-08 prot_P35610 [extracellular] → cholesterol-ester-12,15,18,21-tetracosa [endoplasmic reticulum] + CoA [endoplasmic reticulum]
   Genes: SOAT1

106. (No1)
   cholesterol [endoplasmic reticulum] + linoleoyl-CoA [endoplasmic reticulum] + 2.69e-08 prot_P35610 [extracellular] → cholesterol-ester-lin [endoplasmic reticulum] + CoA [endoplasmic reticulum]
   Genes: SOAT1

107. (No1)
   cholesterol-ester-lin [endoplasmic reticulum] + H2O [endoplasmic reticulum] + 6.7022e-07 prot_P38571 [extracellular] → cholesterol [endoplasmic reticulum] + H+ [endoplasmic reticulum] + linoleate [endoplasmic reticulum]
   Genes: LIPA

108. (No1)
   cholesterol [endoplasmic reticulum] + gamma-linolenoyl-CoA [endoplasmic reticulum] + 2.69e-08 prot_P35610 [extracellular] → cholesterol-ester-gamma-lin [endoplasmic reticulum] + CoA [endoplasmic reticulum]
   Genes: SOAT1

109. (No1)
   cholesterol-ester-gamma-lin [endoplasmic reticulum] + H2O [endoplasmic reticulum] + 6.7022e-07 prot_P38571 [extracellular] → cholesterol [endoplasmic reticulum] + gamma-linolenate [endoplasmic reticulum] + H+ [endoplasmic reticulum]
   Genes: LIPA

110. (No1)
   cholesterol [endoplasmic reticulum] + dihomo-gamma-linolenoyl-CoA [endoplasmic reticulum] + 2.69e-08 prot_P35610 [extracellular] → cholesterol-ester-dihomo-gamma [endoplasmic reticulum] + CoA [endoplasmic reticulum]
   Genes: SOAT1

111. (No1)
   cholesterol-ester-dihomo-gamma [endoplasmic reticulum] + H2O [endoplasmic reticulum] + 6.7022e-07 prot_P38571 [extracellular] → cholesterol [endoplasmic reticulum] + dihomo-gamma-linolenate [endoplasmic reticulum] + H+ [endoplasmic reticulum]
   Genes: LIPA

112. (No1)
   arachidonyl-CoA [endoplasmic reticulum] + cholesterol [endoplasmic reticulum] + 2.69e-08 prot_P35610 [extracellular] → cholesterol-ester-arach [endoplasmic reticulum] + CoA [endoplasmic reticulum]
   Genes: SOAT1

113. (No1)
   cholesterol-ester-arach [endoplasmic reticulum] + H2O [endoplasmic reticulum] + 6.7022e-07 prot_P38571 [extracellular] → arachidonate [endoplasmic reticulum] + cholesterol [endoplasmic reticulum] + H+ [endoplasmic reticulum]
   Genes: LIPA

114. (No1)
   (7Z,10Z,13Z,16Z)-docosatetraenoyl-CoA [endoplasmic reticulum] + cholesterol [endoplasmic reticulum] + 2.69e-08 prot_P35610 [extracellular] → cholesterol-ester-7,10,13,16-docosa [endoplasmic reticulum] + CoA [endoplasmic reticulum]
   Genes: SOAT1

115. (No1)
   cholesterol-ester-7,10,13,16-docosa [endoplasmic reticulum] + H2O [endoplasmic reticulum] + 6.7022e-07 prot_P38571 [extracellular] → adrenic acid [endoplasmic reticulum] + cholesterol [endoplasmic reticulum] + H+ [endoplasmic reticulum]
   Genes: LIPA

116. (No1)
   (9Z,12Z,15Z,18Z)-tetracosatetraenoyl-CoA [endoplasmic reticulum] + cholesterol [endoplasmic reticulum] + 2.69e-08 prot_P35610 [extracellular] → cholesterol-ester-9,12,15,18-tetraco [endoplasmic reticulum] + CoA [endoplasmic reticulum]
   Genes: SOAT1

117. (No1)
   cholesterol-ester-9,12,15,18-tetraco [endoplasmic reticulum] + H2O [endoplasmic reticulum] + 6.7022e-07 prot_P38571 [extracellular] → (9Z,12Z,15Z,18Z)-TTA [endoplasmic reticulum] + cholesterol [endoplasmic reticulum] + H+ [endoplasmic reticulum]
   Genes: LIPA

118. (No1)
   (6Z,9Z,12Z,15Z,18Z)-tetracosapentaenoyl-CoA [endoplasmic reticulum] + cholesterol [endoplasmic reticulum] + 2.69e-08 prot_P35610 [extracellular] → cholesterol-ester-6,9,12,15,18-tetraco [endoplasmic reticulum] + CoA [endoplasmic reticulum]
   Genes: SOAT1

119. (No1)
   cholesterol-ester-6,9,12,15,18-tetraco [endoplasmic reticulum] + H2O [endoplasmic reticulum] + 6.7022e-07 prot_P38571 [extracellular] → (6Z,9Z,12Z,15Z,18Z)-TPA [endoplasmic reticulum] + cholesterol [endoplasmic reticulum] + H+ [endoplasmic reticulum]
   Genes: LIPA

120. (No1)
   (4Z,7Z,10Z,13Z,16Z)-docosapentaenoyl-CoA [endoplasmic reticulum] + cholesterol [endoplasmic reticulum] + 2.69e-08 prot_P35610 [extracellular] → cholesterol-ester-4,7,10,13,16-docosa [endoplasmic reticulum] + CoA [endoplasmic reticulum]
   Genes: SOAT1

121. (No1)
   cholesterol-ester-4,7,10,13,16-docosa [endoplasmic reticulum] + H2O [endoplasmic reticulum] + 6.7022e-07 prot_P38571 [extracellular] → (4Z,7Z,10Z,13Z,16Z)-DPA [endoplasmic reticulum] + cholesterol [endoplasmic reticulum] + H+ [endoplasmic reticulum]
   Genes: LIPA

122. (No1)
   (11Z,14Z)-eicosadienoyl-CoA [endoplasmic reticulum] + cholesterol [endoplasmic reticulum] + 2.69e-08 prot_P35610 [extracellular] → cholesterol-ester-11,14-eicosa [endoplasmic reticulum] + CoA [endoplasmic reticulum]
   Genes: SOAT1

123. (No1)
   cholesterol-ester-11,14-eicosa [endoplasmic reticulum] + H2O [endoplasmic reticulum] + 6.7022e-07 prot_P38571 [extracellular] → (11Z,14Z)-eicosadienoic acid [endoplasmic reticulum] + cholesterol [endoplasmic reticulum] + H+ [endoplasmic reticulum]
   Genes: LIPA

124. (No1)
   (13Z,16Z)-docosadienoyl-CoA [endoplasmic reticulum] + cholesterol [endoplasmic reticulum] + 2.69e-08 prot_P35610 [extracellular] → cholesterol-ester-13,16-docosa [endoplasmic reticulum] + CoA [endoplasmic reticulum]
   Genes: SOAT1

125. (No1)
   cholesterol-ester-13,16-docosa [endoplasmic reticulum] + H2O [endoplasmic reticulum] + 6.7022e-07 prot_P38571 [extracellular] → (13Z,16Z)-docosadienoic acid [endoplasmic reticulum] + cholesterol [endoplasmic reticulum] + H+ [endoplasmic reticulum]
   Genes: LIPA

126. (No1)
   10,13,16-docosatrienoyl-CoA [endoplasmic reticulum] + cholesterol [endoplasmic reticulum] + 2.69e-08 prot_P35610 [extracellular] → cholesterol-ester-10,13,16-docosa [endoplasmic reticulum] + CoA [endoplasmic reticulum]
   Genes: SOAT1

Subsystem: Formation and hydrolysis of cholesterol esters